Sphingolipid metabolism in Actinomyces urogenitalis
Subsystem of 103621.21 (emmamglass/ProbioticsAndWomensHealth), a genome-scale metabolic model of Actinomyces urogenitalis. It holds 5 reactions and 10 genes.
The model file names no subsystems; reactions are grouped by the subsystem or pathway that their identifiers have in BiGG, VMH, KEGG or MetaCyc, so a group may be only a fragment of its pathway.
Gene identifiers with a prefix, such as avc:NCTC10951_00363, appear to be sequence matches in KEGG and can belong to other species.

1. Digalactosylceramide galactohydrolase (rxn33707_c), EC 3.2.1.22
   Digalactosylceramide + H2O <-> beta D-Galactose + Cerebroside  (cytosol)
   Genes: avc:NCTC10951_00363 or ard:AXF14_00895

2. Acylneuraminyl hydrolase (rxn15443_c), EC 3.2.1.18
   5-acetamido-3,5-dideoxy-D-glycero-beta-D-galacto-non-2-ulopyranosonate + Cerebroside <-> GM4 + H2O  (cytosol)
   Genes: tbw:NCTC13354_01304 or tpyo:X956_00875 or ccg:CCASEI_03525

3. Sulfatide sulfohydrolase (rxn06798_c), EC 3.1.6.1, 3.1.6.8
   Sulfatide + H2O <-> Sulfate + H+ + Cerebroside  (cytosol)
   Genes: vir:X953_15095

4. R06099 (rxn15402_c), EC 3.2.1.23
   LacCer + H2O <-> Glucocerebroside + alpha-D-Galactose  (cytosol)
   Genes: ttj:TTHB032 or ahw:NCTC11636_01168 or ahw:NCTC11636_00104

5. D-Glucosyl-N-acylsphingosine glucohydrolase (rxn15218_c), EC 3.2.1.45
   H2O + Glucocerebroside <-> Ceramide + ALPHA-D-GLUCOSE  (cytosol)
   Genes: ahw:NCTC11636_01734

Genes: avc:NCTC10951_00363, ard:AXF14_00895, ttj:TTHB032, ahw:NCTC11636_01168, ahw:NCTC11636_00104, ahw:NCTC11636_01734, tbw:NCTC13354_01304, tpyo:X956_00875, ccg:CCASEI_03525, vir:X953_15095